RA3 (SystemsBioinformatics/pub-data): Nicotinate and nicotinamide metabolism
Organism: Pseudomonas putida KT2440
19 reactions and 28 genes.

1. NAD+ phosphohydrolase (R00103), EC 3.6.1.9, 3.6.1.22
   H2O + NAD+ <-> AMP + Nicotinamide D-ribonucleotide  (system)
   Genes: PP_4029 or PP_1657

2. ATP:nicotinamide-nucleotide adenylyltransferase (R00137), EC 2.7.7.1, 2.7.7.18
   ATP + Nicotinamide D-ribonucleotide <-> NAD+ + Diphosphate  (system)
   Genes: PP_4810

3. nicotinamide-D-ribonucleotide amidohydrolase (R02322), EC 3.5.1.42
   H2O + Nicotinamide D-ribonucleotide -> Ammonia + Nicotinate D-ribonucleotide  (system)
   Genes: PP_1628

4. 5-phospho-alpha-D-ribose 1-diphosphate:nicotinate ligase (ADP, diphosphate-forming) (R01724), EC 6.3.4.21
   ADP + Orthophosphate + Diphosphate + Nicotinate D-ribonucleotide <-> H2O + ATP + H+ + 5-Phospho-alpha-D-ribose 1-diphosphate + Nicotinate  (system)
   Genes: PP_4868

5. Nicotinate-nucleotide:pyrophosphate phosphoribosyltransferase (carboxylating) (R03348), EC 2.4.2.19
   CO2 + Diphosphate + Nicotinate D-ribonucleotide <-> 5-Phospho-alpha-D-ribose 1-diphosphate + Quinolinate  (system)
   Genes: PP_0787

6. glycerone phosphate:iminosuccinate alkyltransferase (cyclizing) (R04292), EC 2.5.1.72
   2 H2O + Orthophosphate + Quinolinate <-> Glycerone phosphate + Iminoaspartate  (system)
   Genes: PP_1231

7. L-aspartate:oxygen oxidoreductase (R00481), EC 1.4.3.16
   Oxygen + L-Aspartate <-> Hydrogen peroxide + Iminoaspartate  (system)
   Genes: PP_1426

8. nicotinate:cytochrome 6-oxidoreductase (hydroxylating) (R09473), EC 1.17.2.1
   H2O + Nicotinate + 2 Ferricytochrome <-> 2 H+ + 2 Ferrocytochrome + 6-Hydroxynicotinate  (system)
   Genes: PP_3948 or PP_3947 or PP_2477 or PP_3382 or PP_2479 or PP_3623 or PP_4232 or PP_3621

9. Deamino-NAD+ nucleotidohydrolase (R03004), EC 3.6.1.9, 3.6.1.22
   H2O + Deamino-NAD+ <-> AMP + Nicotinate D-ribonucleotide  (system)
   Genes: PP_4029 or PP_1657

10. ATP:nicotinamide-nucleotide adenylyltransferase (R03005), EC 2.7.7.1, 2.7.7.18
   ATP + Nicotinate D-ribonucleotide <-> Diphosphate + Deamino-NAD+  (system)
   Genes: PP_4810

11. deamido-NAD+:ammonia ligase (AMP-forming) (R00189), EC 6.3.1.5, 6.3.5.1
   ATP + Ammonia + Deamino-NAD+ <-> NAD+ + Diphosphate + AMP  (system)
   Genes: PP_4869

12. nicotinate D-ribonucleotide phosphohydrolase (R03346), EC 3.1.3.5, 3.1.3.-
   H2O + Nicotinate D-ribonucleotide -> Orthophosphate + Nicotinate D-ribonucleoside  (system)
   Genes: PP_1414 or PP_1620 or PP_0259

13. nicotinamide ribonucleotide phosphohydrolase (R02323), EC 3.1.3.5, 3.1.3.-
   H2O + Nicotinamide D-ribonucleotide -> Orthophosphate + Nicotinamide-beta-riboside  (system)
   Genes: PP_1414 or PP_1620 or PP_0259

14. N-ribosylnicotinamide ribohydrolase (R01273), EC 3.2.2.1, 3.2.2.3
   H2O + Nicotinamide-beta-riboside -> D-Ribose + Nicotinamide  (system)
   Genes: PP_2460

15. ATP:NAD+ 2'-phosphotransferase (R00104), EC 2.7.1.23
   ATP + NAD+ <-> NADP+ + ADP  (system)
   Genes: PP_2012

16. NADPH:NAD+ oxidoreductase (R00112), EC 1.6.1.1, 1.6.1.2, 1.6.1.3
   NAD+ + NADPH <-> NADH + NADP+  (system)
   Genes: PP_0156 or PP_2151 or PP_0155

17. maleamate amidohydrolase (R03540), EC 3.5.1.107
   Ammonia + Maleic acid <-> H2O + Maleamate  (system)
   Genes: PP_3941

18. N-formylmaleamic acid amidohydrolase (R09126), EC 3.5.1.106
   H2O + N-Formylmaleamic acid <-> Formate + Maleamate  (system)
   Genes: PP_3943

19. 2,5-dihydroxypyridine:oxygen 5,6-oxidoreductase (R09125), EC 1.13.11.9
   Oxygen + 2,5-Dihydroxypyridine <-> N-Formylmaleamic acid  (system)
   Genes: PP_3945